target_model_Cluster23_nrps_ladderane (kaist-sbml/gem): Valine, Leucine, and Isoleucine Metabolism
Organism: an organism or community that the file does not name
31 reactions and 72 genes.

- 2 Pyruvate + H+ → (S)-2-Acetolactate + CO2 in the cytoplasm. acetolactate synthase (EC 2.2.1.6), encoded by (SVEN_RS02375 and SVEN_RS25735 and SVEN_RS12420 and SVEN_RS12565 and SVEN_RS30170 and SVEN_RS29485 and SVEN_RS33130 and SVEN_RS25740) or SVEN_RS25735 or SVEN_RS12565.
- H+ + (S)-2-Acetolactate + Nicotinamide adenine dinucleotide phosphate - reduced → (R)-2,3-Dihydroxy-3-methylbutanoate + Nicotinamide adenine dinucleotide phosphate in the cytoplasm. acetohydroxy acid isomeroreductase, encoded by SVEN_RS25745.
- (R)-2,3-Dihydroxy-3-methylbutanoate → 3-Methyl-2-oxobutanoate + H2O in the cytoplasm. dihydroxy-acid dehydratase (2,3-dihydroxy-3-methylbutanoate) (EC 4.2.1.9), encoded by SVEN_RS32820 or SVEN_RS15850 or SVEN_RS32820 or SVEN_RS15850.
- 3-Methyl-2-oxobutanoate + H2O + Acetyl-CoA → H+ + 3-Carboxy-3-hydroxy-4-methylpentanoate + Coenzyme A in the cytoplasm. 2-isopropylmalate synthase (EC 2.3.3.13), encoded by SVEN_RS11360.
- 2-Isopropylmaleate + H2O ⇌ 3-Carboxy-3-hydroxy-4-methylpentanoate in the cytoplasm. 2-isopropylmalate hydratase (EC 4.2.1.33), encoded by SVEN_RS26030 and SVEN_RS26035.
- Nicotinamide adenine dinucleotide + 3-Methyl-2-oxobutanoate + Coenzyme A → Nicotinamide adenine dinucleotide - reduced + Isobutyryl-CoA + CO2 in the cytoplasm. 2-oxoisovalerate dehydrogenase (acylating; 3-methyl-2-oxobutanoate) (EC 1.2.1.25), encoded by (SVEN_RS17725 and SVEN_RS17810 and SVEN_RS17815 and SVEN_RS17730) or (SVEN_RS17720 and SVEN_RS17805 and SVEN_RS17725 and SVEN_RS17810 and SVEN_RS17815 and SVEN_RS17730) or (SVEN_RS34225 and SVEN_RS34090 and SVEN_RS18435 and SVEN_RS17720 and SVEN_RS17805) or SVEN_RS22785 or SVEN_RS00720 or SVEN_RS09055 or SVEN_RS18435.
- Isobutyryl-CoA + Flavin adenine dinucleotide oxidized → Flavin adenine dinucleotide reduced + 2-Methylprop-2-enoyl-CoA in the cytoplasm. acyl-CoA dehydrogenase (Isobutiryl-CoA), encoded by SVEN_RS01600 or SVEN_RS06385 or SVEN_RS26530 or SVEN_RS12600 or SVEN_RS29565 or SVEN_RS03955 or SVEN_RS31240 or SVEN_RS29605 or SVEN_RS28810 or SVEN_RS20805 or SVEN_RS12640 or SVEN_RS04970 or SVEN_RS27655 or SVEN_RS35775 or SVEN_RS32075 or SVEN_RS31765.
- H2O + 2-Methylprop-2-enoyl-CoA → (S)-3-Hydroxyisobutyryl-CoA in the cytoplasm. 3-hydroxyacyl-CoA dehydratase (3-hydroxyisobutyryl-CoA) (EC 4.2.1.17), encoded by SVEN_RS05795 or SVEN_RS24990 or SVEN_RS17830 or SVEN_RS31270 or SVEN_RS28905 or SVEN_RS31775.
- L-Valine + 2-Oxoglutarate ⇌ L-Glutamate + 3-Methyl-2-oxobutanoate in the cytoplasm. valine transaminase (EC 2.6.1.42, 2.6.1.6), encoded by SVEN_RS05570.
- L-Isoleucine + 2-Oxoglutarate ⇌ (S)-3-Methyl-2-oxopentanoate + L-Glutamate in the cytoplasm. isoleucine transaminase (EC 2.6.1.42), encoded by SVEN_RS05570.
- Coenzyme A + Nicotinamide adenine dinucleotide + (S)-3-Methyl-2-oxopentanoate → CO2 + 2-Methylbutanoyl-CoA + Nicotinamide adenine dinucleotide - reduced in the cytoplasm. 2-oxoisovalerate dehydrogenase (acylating; 3-methyl-2-oxopentanoate) (EC 1.2.1, 1.2.1.25), encoded by (SVEN_RS17725 and SVEN_RS17810 and SVEN_RS17815 and SVEN_RS17730) or (SVEN_RS17720 and SVEN_RS17805 and SVEN_RS17725 and SVEN_RS17810 and SVEN_RS17815 and SVEN_RS17730) or (SVEN_RS34225 and SVEN_RS34090 and SVEN_RS18435 and SVEN_RS17720 and SVEN_RS17805) or SVEN_RS22785 or SVEN_RS00720 or SVEN_RS09055 or SVEN_RS18435.
- 2-Methylbutanoyl-CoA + Flavin adenine dinucleotide oxidized → Flavin adenine dinucleotide reduced + trans-2-Methylbut-2-enoyl-CoA in the cytoplasm. acyl-CoA dehydrogenase (2-Methyl-butanoyl-CoA) (EC 1.3.99.3), encoded by SVEN_RS01600 or SVEN_RS06385 or SVEN_RS26530 or SVEN_RS12600 or SVEN_RS29565 or SVEN_RS03955 or SVEN_RS31240 or SVEN_RS29605 or SVEN_RS28810 or SVEN_RS20805 or SVEN_RS12640 or SVEN_RS04970 or SVEN_RS27655 or SVEN_RS35775 or SVEN_RS32075 or SVEN_RS31765.
- trans-2-Methylbut-2-enoyl-CoA + H2O → (S)-3-Hydroxy-2-methylbutyryl-CoA in the cytoplasm. 2-Methylprop-2-enoyl-CoA (2-Methylbut-2-enoyl-CoA) (EC 4.2.1.17), encoded by SVEN_RS05795 or SVEN_RS24990 or SVEN_RS17830 or SVEN_RS31270 or SVEN_RS28905 or SVEN_RS31775.
- Nicotinamide adenine dinucleotide + (S)-3-Hydroxy-2-methylbutyryl-CoA ⇌ 2-Methyl-3-acetoacetyl-CoA + Nicotinamide adenine dinucleotide - reduced + H+ in the cytoplasm. 3-hydroxyacyl-CoA dehydrogenase (2-Methylacetoacetyl-CoA) (EC 1.1.1.178, 1.1.1.35), encoded by SVEN_RS05795 or SVEN_RS24990 or SVEN_RS17830 or SVEN_RS31270 or SVEN_RS28905 or SVEN_RS31775.
- Coenzyme A + 2-Methyl-3-acetoacetyl-CoA ⇌ Propanoyl-CoA + Acetyl-CoA in the cytoplasm. acetyl-CoA C-acetyltransferase, encoded by SVEN_RS04315 or SVEN_RS28910 or SVEN_RS08175 or SVEN_RS25060 or SVEN_RS34080 or SVEN_RS13995 or SVEN_RS31770 or SVEN_RS10045 or SVEN_RS04315 or SVEN_RS08175 or SVEN_RS25060 or SVEN_RS34080 or SVEN_RS13995 or SVEN_RS10045.
- L-Leucine + 2-Oxoglutarate ⇌ 4-Methyl-2-oxopentanoate + L-Glutamate in the cytoplasm. leucine transaminase (EC 2.6.1.42, 2.6.1.6, 2.6.1.67), encoded by SVEN_RS05570.
- 4-Methyl-2-oxopentanoate + Coenzyme A + Nicotinamide adenine dinucleotide → Isovaleryl-CoA + CO2 + Nicotinamide adenine dinucleotide - reduced in the cytoplasm. 2-oxoisovalerate dehydrogenase (acylating; 4-methyl-2-oxopentaoate), encoded by (SVEN_RS17725 and SVEN_RS17810 and SVEN_RS17815 and SVEN_RS17730) or (SVEN_RS17720 and SVEN_RS17805 and SVEN_RS17725 and SVEN_RS17810 and SVEN_RS17815 and SVEN_RS17730) or (SVEN_RS34225 and SVEN_RS34090 and SVEN_RS18435 and SVEN_RS17720 and SVEN_RS17805) or SVEN_RS22785 or SVEN_RS00720 or SVEN_RS09055 or SVEN_RS18435.
- Flavin adenine dinucleotide oxidized + Isovaleryl-CoA → Flavin adenine dinucleotide reduced + 3-Methylbut-2-enoyl-CoA in the cytoplasm. acyl-CoA dehydrogenase (Isovaleryl-CoA), encoded by SVEN_RS01600 or SVEN_RS06385 or SVEN_RS26530 or SVEN_RS12600 or SVEN_RS29565 or SVEN_RS03955 or SVEN_RS31240 or SVEN_RS29605 or SVEN_RS28810 or SVEN_RS20805 or SVEN_RS12640 or SVEN_RS04970 or SVEN_RS27655 or SVEN_RS35775 or SVEN_RS32075 or SVEN_RS31765.
- Bicarbonate + 3-Methylbut-2-enoyl-CoA + ATP → H+ + 3-Methylglutaconyl-CoA + ADP + Phosphate in the cytoplasm. methylcrotonoyl-CoA carboxylase (EC 6.4.1.4), encoded by SVEN_RS12625 and SVEN_RS22830 and SVEN_RS20795 and SVEN_RS25900 and SVEN_RS29720 and SVEN_RS22800 and SVEN_RS20800 and SVEN_RS12630.
- Nicotinamide adenine dinucleotide + 3-Hydroxy-2-methylpropanoate ⇌ H+ + Nicotinamide adenine dinucleotide - reduced + (S)-Methylmalonate semialdehyde in the cytoplasm. 3-hydroxyisobutyrate dehydrogenase, encoded by SVEN_RS00850.
- Hydroxymethylglutaryl-CoA → Acetoacetate + Acetyl-CoA in the cytoplasm. hydroxymethylglutaryl-CoA lyase (EC 4.1.3.4), encoded by SVEN_RS12635.
- Acetoacetate + Succinyl-CoA → Succinate + Acetoacetyl-CoA in the cytoplasm. 3-oxoacid CoA-transferase (Succinyl-CoA: acetoacetate) (EC 2.8.3.5), encoded by SCO6702 and SCO6703.
- H2O + Nicotinamide adenine dinucleotide + L-Isoleucine → H+ + Nicotinamide adenine dinucleotide - reduced + Ammonium + (S)-3-Methyl-2-oxopentanoate in the cytoplasm. isoleucine dehydrogenase (NAD, irreversible), encoded by SVEN_RS19030.
- Nicotinamide adenine dinucleotide + 3-Carboxy-2-hydroxy-4-methylpentanoate → H+ + 3-Carboxy-4-methyl-2-oxopentanoate + Nicotinamide adenine dinucleotide - reduced in the cytoplasm. 3-isopropylmalate dehydrogenase (EC 1.1.1.85), encoded by SVEN_RS25815.
- H+ + 3-Carboxy-4-methyl-2-oxopentanoate → CO2 + 4-Methyl-2-oxopentanoate in the cytoplasm. 2-Oxo-4-methyl-3-carboxypentanoate decarboxylation (EC 1.1.1.85), spontaneous (no gene).
- 3-Carboxy-2-hydroxy-4-methylpentanoate ⇌ H2O + 2-Isopropylmaleate in the cytoplasm. 3-isopropylmalate dehydratase (EC 4.2.1.33), encoded by SVEN_RS26030 and SVEN_RS26035.
- L-Threonine → 2-Oxobutanoate + Ammonium in the cytoplasm. L-threonine deaminase (EC 4.3.1.19), encoded by SVEN_RS22930.
- H+ + Pyruvate + 2-Oxobutanoate → (S)-2-Aceto-2-hydroxybutanoate + CO2 in the cytoplasm. 2-aceto-2-hydroxybutanoate synthase (EC 2.2.1.6), encoded by (SVEN_RS02375 and SVEN_RS25735 and SVEN_RS12420 and SVEN_RS12565 and SVEN_RS30170 and SVEN_RS29485 and SVEN_RS33130 and SVEN_RS25740) or SVEN_RS25735 or SVEN_RS12565.
- H+ + (S)-2-Aceto-2-hydroxybutanoate + Nicotinamide adenine dinucleotide phosphate - reduced → (R)-2,3-Dihydroxy-3-methylpentanoate + Nicotinamide adenine dinucleotide phosphate in the cytoplasm. ketol-acid reductoisomerase (2-Aceto-2-hydroxybutanoate), encoded by SVEN_RS25745.
- (R)-2,3-Dihydroxy-3-methylpentanoate → (S)-3-Methyl-2-oxopentanoate + H2O in the cytoplasm. Dihydroxy-acid dehydratase (2,3-dihydroxy-3-methylpentanoate) (EC 4.2.1.9), encoded by SVEN_RS32820 or SVEN_RS15850 or SVEN_RS32820 or SVEN_RS15850.
- L-Valine + Nicotinamide adenine dinucleotide + H2O → H+ + 3-Methyl-2-oxobutanoate + Nicotinamide adenine dinucleotide - reduced + Ammonium in the cytoplasm. valine dehydrogenase (NAD, irreversible), encoded by SVEN_RS19030.

Genes: SVEN_RS04315, SVEN_RS28910, SVEN_RS08175, SVEN_RS25060, SVEN_RS34080, SVEN_RS13995, SVEN_RS31770, SVEN_RS10045, SVEN_RS02375, SVEN_RS25735, SVEN_RS12420, SVEN_RS12565, SVEN_RS30170, SVEN_RS29485, SVEN_RS33130, SVEN_RS25740, SVEN_RS01600, SVEN_RS06385, SVEN_RS26530, SVEN_RS12600, SVEN_RS29565, SVEN_RS03955, SVEN_RS31240, SVEN_RS29605, SVEN_RS28810, SVEN_RS20805, SVEN_RS12640, SVEN_RS04970, SVEN_RS27655, SVEN_RS35775, SVEN_RS32075, SVEN_RS31765, SVEN_RS32820, SVEN_RS15850, SVEN_RS05795, SVEN_RS24990, SVEN_RS17830, SVEN_RS31270, SVEN_RS28905, SVEN_RS31775, SVEN_RS00850, SVEN_RS12635, SVEN_RS19030, SVEN_RS05570, SVEN_RS25815, SVEN_RS26030, SVEN_RS26035, SVEN_RS11360, SVEN_RS25745, SVEN_RS12625, SVEN_RS22830, SVEN_RS20795, SVEN_RS25900, SVEN_RS29720, SVEN_RS22800, SVEN_RS20800, SVEN_RS12630, SCO6702, SCO6703, SVEN_RS17725, SVEN_RS17810, SVEN_RS17815, SVEN_RS17730, SVEN_RS17720, SVEN_RS17805, SVEN_RS34225, SVEN_RS34090, SVEN_RS18435, SVEN_RS22785, SVEN_RS00720, SVEN_RS09055, SVEN_RS22930